One subsystem of Lactobacillus plantarum strain 19.1 (Tjmoutinho/Lactobacillus), a genome-scale metabolic model of Lactiplantibacillus plantarum: 21 reactions and 20 genes.
The model file names no subsystems; reactions are grouped by the subsystem or pathway that their identifiers have in BiGG, VMH, KEGG or MetaCyc, so a group may be only a fragment of its pathway.

reaction | equation | compartment | EC | gene rule | PMID
Creatinine iminohydrolase | H2O + H+ + Creatinine ⇌ NH3 + N-Methylhydantoin | cytosol | 3.5.4.1, 3.5.4.21 | 1590_._201_._peg_._2794 | -
1-Pyrroline-4-hydroxy-2-carboxylate aminohydrolase (decyclizing) | NH3 + 2,5-Dioxopentanoate → H2O + H+ + 1-Pyrroline-4-hydroxy-2-carboxylate | cytosol | 3.5.4.22 | 1590_._201_._peg_._2792 | -
gamma-glutamyl-gamma aminobutyric acid dehydrogenase | H2O + NADP + gamma-glutamyl-gamma-butyraldehyde → NADPH + 2 H+ + gamma-Glutamyl-GABA | cytosol | 1.2.1.- | 1590_._201_._peg_._1205 | -
N2-Acetyl-L-ornithine:2-oxoglutarate aminotransferase | 2-Oxoglutarate + N-Acetylornithine ⇌ L-Glutamate + 2-Acetamido-5-oxopentanoate | cytosol | 2.6.1.11 | 1590_._201_._peg_._1731 | -
ATP:L-glutamate 5-phosphotransferase | ATP + L-Glutamate ⇌ ADP + L-Glutamyl 5-phosphate | cytosol | 2.7.2.11 | 1590_._201_._peg_._644 | -
L-glutamate-5-semialdehyde:NADP+ 5-oxidoreductase (phosphorylating) | NADPH + H+ + L-Glutamyl 5-phosphate → NADP + Phosphate + L-Glutamate5-semialdehyde | cytosol | 1.2.1.41 | 1590_._201_._peg_._645 | -
L-glutamate 5-semialdehyde dehydratase (spontaneous) | L-Glutamate5-semialdehyde → H2O + H+ + 1-Pyrroline-5-carboxylate | cytosol | - | - | -
L-Proline:NADP+ 5-oxidoreductase | NADP + L-Proline ⇌ NADPH + 2 H+ + 1-Pyrroline-5-carboxylate | cytosol | 1.5.1.2 | 1590_._201_._peg_._1929 | -
L-Proline:NAD+ 5-oxidoreductase | NAD + L-Proline ⇌ NADH + 2 H+ + 1-Pyrroline-5-carboxylate | cytosol | 1.5.1.2 | 1590_._201_._peg_._1929 | -
Acetyl-CoA:L-glutamate N-acetyltransferase | Acetyl-CoA + L-Glutamate → CoA + H+ + N-Acetyl-L-glutamate | cytosol | 2.3.1.1 | 1590_._201_._peg_._1729 | -
N2-Acetyl-L-ornithine:L-glutamate N-acetyltransferase | L-Glutamate + N-Acetylornithine ⇌ Ornithine + N-Acetyl-L-glutamate | cytosol | 2.3.1.35 | 1590_._201_._peg_._1729 | -
L-ornithine carboxy-lyase (putrescine-forming) | Ornithine + H+ → CO2 + Putrescine | cytosol | 4.1.1.17 | 1590_._201_._peg_._3045 | -
L-Arginine:4-aminobutanoate amidinotransferase | L-Arginine + GABA ⇌ Ornithine + 4-Guanidinobutanoate | cytosol | 2.1.4.1 | 1590_._201_._peg_._1232 or 1590_._201_._peg_._493 or 1590_._201_._peg_._560 | -
Carbamoyl-phosphate:L-ornithine carbamoyltransferase | Ornithine + Carbamoylphosphate → Phosphate + H+ + Citrulline | cytosol | 2.1.3.3 | 1590_._201_._peg_._1732 | -
ATP:N-acetyl-L-glutamate 5-phosphotransferase | ATP + N-Acetyl-L-glutamate ⇌ ADP + n-acetylglutamyl-phosphate | cytosol | 2.7.2.8 | 1590_._201_._peg_._1730 or 1590_._201_._peg_._1730 | -
N-acetyl-L-glutamate-5-semialdehyde:NADP+ 5-oxidoreductase (phosphrylating) | NADPH + H+ + n-acetylglutamyl-phosphate → NADP + Phosphate + 2-Acetamido-5-oxopentanoate | cytosol | 1.2.1.38 | 1590_._201_._peg_._1728 | -
4-Guanidinobutanamide amidohydrolase | H2O + 4-Guanidinobutanamide → NH3 + 4-Guanidinobutanoate | cytosol | 3.5.1.4 | 1590_._201_._peg_._1660 | -
carbamoyl-phosphate:N2-acetyl-L-ornithine carbamoyltransferase | Carbamoylphosphate + N-Acetylornithine → Phosphate + H+ + N-Acetyl-L-citrulline | cytosol | 2.1.3.9 | 1590_._201_._peg_._2348 or 1590_._201_._peg_._492 | -
4-aminobutanal:NAD+ 1-oxidoreductase | H2O + NAD + 4-Aminobutanal → NADH + 2 H+ + GABA | cytosol | 1.2.1.-, 1.2.1.19, 1.2.1.3 | 1590_._201_._peg_._1205 | -
rxn05126 | H2O + NAD + gamma-glutamyl-gamma-butyraldehyde → NADH + 2 H+ + gamma-Glutamyl-GABA | cytosol | 1.2.1.- | 1590_._201_._peg_._1205 | -
Urea-1-carboxylate amidohydrolase | H2O + 3 H+ + Allophanate → 2 CO2 + 2 NH3 | cytosol | 3.5.1.54 | 1590_._201_._peg_._903 and 1590_._201_._peg_._905 | -

Subsystem: Arginine and proline metabolism